Pyrimidine metabolism in Hoylesella timonensis 4401737 = DSM 22865 = JCM 15640
Subsystem of 1122992.3 (emmamglass/bacterialvaginosis_interactions), a genome-scale metabolic model of Hoylesella timonensis 4401737 = DSM 22865 = JCM 15640. It holds 59 reactions and 51 genes.
The model file names no subsystems; reactions are grouped by the subsystem or pathway that their identifiers have in BiGG, VMH, KEGG or MetaCyc, so a group may be only a fragment of its pathway.
Identifiers like peo:AS203_04765 are KEGG genes, often of other species, which seem to stand in for this genome's matching genes.

1. 2',3'-Cyclic UMP 3'-nucleotidohydrolase, EC 3.1.4.16
   2',3'-Cyclic UMP + H2O <-> 3'-UMP + H+  (cytosol)
   Genes: peo:AS203_04765 or ibu:IB211_02952c

2. 3'-nucleotidase (3'-UMP), EC 3.1.3.6
   H2O + 3'-UMP -> Phosphate + Uridine  (cytosol)
   Genes: peo:AS203_04765 or ibu:IB211_02952c

3. ITP:uridine 5'-phosphotransferase, EC 2.7.1.48
   ITP + Uridine <-> IDP + UMP + H+  (cytosol)
   Genes: poc:NCTC13071_00590 or pmz:HMPREF0659_A7128

4. ITP:cytidine 5'-phosphotransferase, EC 2.7.1.48
   ITP + Cytidine <-> CMP + H+ + IDP  (cytosol)
   Genes: poc:NCTC13071_00590 or pmz:HMPREF0659_A7128

5. dUTP:uridine 5'-phosphotransferase, EC 2.7.1.48
   dUTP + Uridine <-> dUDP + H+ + UMP  (cytosol)
   Genes: poc:NCTC13071_00590 or pmz:HMPREF0659_A7128

6. dGTP:uridine 5'-phosphotransferase, EC 2.7.1.48
   dGTP + Uridine <-> dGDP + H+ + UMP  (cytosol)
   Genes: poc:NCTC13071_00590 or pmz:HMPREF0659_A7128

7. GTP:uridine 5'-phosphotransferase, EC 2.7.1.48
   GTP + Uridine <-> GDP + H+ + UMP  (cytosol)
   Genes: poc:NCTC13071_00590 or pmz:HMPREF0659_A7128

8. UTP:uridine 5'-phosphotransferase, EC 2.7.1.48
   UTP + Uridine <-> UDP + H+ + UMP  (cytosol)
   Genes: poc:NCTC13071_00590 or pmz:HMPREF0659_A7128

9. dCTP:uridine 5'-phosphotransferase, EC 2.7.1.48
   Uridine + dCTP <-> H+ + UMP + dCDP  (cytosol)
   Genes: poc:NCTC13071_00590 or pmz:HMPREF0659_A7128

10. dTTP:uridine 5'-phosphotransferase, EC 2.7.1.48
   Uridine + TTP <-> H+ + UMP + dTDP  (cytosol)
   Genes: poc:NCTC13071_00590 or pmz:HMPREF0659_A7128

11. ATP:uridine 5'-phosphotransferase, EC 2.7.1.48
   ATP + Uridine <-> ADP + H+ + UMP  (cytosol)
   Genes: poc:NCTC13071_00590 or pmz:HMPREF0659_A7128

12. dATP:uridine 5'-phosphotransferase, EC 2.7.1.48
   dATP + Uridine <-> H+ + UMP + dADP  (cytosol)
   Genes: poc:NCTC13071_00590 or pmz:HMPREF0659_A7128

13. Rxnqt-4150, EC 3.1.3.5
   H2O + UMP -> Phosphate + Uridine  (cytosol)
   Genes: pit:PIN17_A0110 or hip:CGSHiEE_04680 or gpa:GPA_27650 or peo:AS203_09005 or mfn:Ga0123462_0850 or mvd:AWU67_00195 or ibu:IB211_02952c or dun:FDZ78_08885

14. Cytidine Deaminase, EC 3.5.4.5
   H2O + H+ + Cytidine <-> NH3 + Uridine  (cytosol)
   Genes: peo:AS203_06480

15. Uridine:Phosphate Alpha-D-Ribosyltransferase, EC 2.4.2.2, 2.4.2.3
   Phosphate + Uridine <-> Uracil + Ribose 1-phosphate  (cytosol)
   Genes: peo:AS203_02210

16. UMP diphosphorylase, EC 2.4.2.9
   Uracil + PRPP -> PPi + H+ + UMP  (cytosol)
   Genes: poc:NCTC13071_00855

17. Ump Kinase, EC 2.7.4.14, 2.7.4.22, 2.7.4.4
   ATP + H+ + UMP <-> ADP + UDP  (cytosol)
   Genes: pru:PRU_1828 or poc:NCTC13071_02276 or csh:Closa_2028

18. deoxyuridine:orthophosphate 2-deoxy-D-ribosyltransferase, EC 2.4.2.1, 2.4.2.23, 2.4.2.3
   Phosphate + Deoxyuridine <-> deoxyribose-1-phosphate + Uracil  (cytosol)
   Genes: peo:AS203_02210 or peo:AS203_02085

19. dATP:cytidine 5'-phosphotransferase, EC 2.7.1.48
   dATP + Cytidine <-> dADP + CMP + H+  (cytosol)
   Genes: poc:NCTC13071_00590 or pmz:HMPREF0659_A7128

20. dTTP:cytidine 5'-phosphotransferase, EC 2.7.1.48
   TTP + Cytidine <-> dTDP + CMP + H+  (cytosol)
   Genes: poc:NCTC13071_00590 or pmz:HMPREF0659_A7128

21. ATP:dTMP phosphotransferase, EC 2.7.4.12, 2.7.4.13, 2.7.4.9
   ATP + H+ + dTMP <-> ADP + dTDP  (cytosol)

22. dCTP:cytidine 5'-phosphotransferase, EC 2.7.1.48
   dCTP + Cytidine <-> CMP + dCDP + H+  (cytosol)
   Genes: poc:NCTC13071_00590 or pmz:HMPREF0659_A7128

23. Cytidylate Kinase, EC 2.7.4.14, 2.7.4.25
   ATP + H+ + dCMP <-> ADP + dCDP  (cytosol)
   Genes: pru:PRU_1828 or csh:Closa_2028

24. 2'-Deoxycytidine diphosphate:oxidized-thioredoxin 2'-oxidoreductase, EC 1.17.4.1
   CDP + trdrd <-> H2O + dCDP + trdox  (cytosol)
   Genes: pro:HMPREF0669_00685 or peo:AS203_11395 or peo:AS203_06495

25. Thioredoxin Reductase (Nadph), EC 1.6.4.5, 1.8.1.9
   NADPH + H+ + trdox <-> NADP + trdrd  (cytosol)
   Genes: mli:MULP_03331 or mye:AB431_13555 or peo:AS203_04485 or git:C6V83_10585 or tnr:Thena_0898

26. 2'-Deoxyuridine 5'-Triphosphate:Oxydized-Thioredoxin 2'-Oxidoreductase, EC 1.17.4.2
   CTP + trdrd <-> H2O + dCTP + trdox  (cytosol)
   Genes: cfm:BJL90_04050

27. 2'-Deoxyuridine 5'-Triphosphate:Oxydized-Thioredoxin 2'-Oxidoreductase, EC 1.17.4.2
   UTP + trdrd <-> H2O + dUTP + trdox  (cytosol)
   Genes: cfm:BJL90_04050

28. dUTP:cytidine 5'-phosphotransferase, EC 2.7.1.48
   dUTP + Cytidine <-> CMP + H+ + dUDP  (cytosol)
   Genes: poc:NCTC13071_00590 or pmz:HMPREF0659_A7128

29. 2'-Deoxyuridine 5'-diphosphate:oxidized-thioredoxin, EC 1.17.4.1
   UDP + trdrd <-> H2O + dUDP + trdox  (cytosol)
   Genes: pro:HMPREF0669_00685 or peo:AS203_11395 or peo:AS203_06495

30. Dutp Pyrophosphatase, EC 3.6.1.19, 3.6.1.23
   H2O + dUTP -> dUMP + PPi + 2 H+  (cytosol)
   Genes: bth:BT_4350 or pje:CRM71_07335 or pmz:HMPREF0659_A5030

31. 5'-Nucleotidase (Dump), EC 3.1.3.5
   H2O + dUMP -> Deoxyuridine + Phosphate  (cytosol)
   Genes: pit:PIN17_A0110 or hip:CGSHiEE_04680 or gpa:GPA_27650 or peo:AS203_09005 or mfn:Ga0123462_0850 or mvd:AWU67_00195 or ibu:IB211_02952c or dun:FDZ78_08885

32. ATP:deoxyuridine 5'-phosphotransferase, EC 2.7.1.21
   ATP + Deoxyuridine <-> ADP + H+ + dUMP  (cytosol)
   Genes: pit:PIN17_A1240

33. Dcmp Aminohydrolase, EC 3.5.4.12
   H2O + H+ + dCMP <-> NH3 + dUMP  (cytosol)
   Genes: pro:HMPREF0669_01161

34. 5,10-Methylenetetrahydrofolate:dUMP C-methyltransferase, EC 2.1.1.45
   5-10-Methylenetetrahydrofolate + dUMP -> dTMP + Dihydrofolate  (cytosol)
   Genes: pdn:HMPREF9137_1204 or lbj:LBJ_0746

35. 5'-nucleotidase (dTMP), EC 3.1.3.35, 3.1.3.5
   dTMP + H2O -> Thymidine + Phosphate  (cytosol)
   Genes: pit:PIN17_A0110 or hip:CGSHiEE_04680 or gpa:GPA_27650 or peo:AS203_09005 or mfn:Ga0123462_0850 or mvd:AWU67_00195 or ibu:IB211_02952c or dun:FDZ78_08885

36. ATP:thymidine 5'-phosphotransferase, EC 2.7.1.21
   Thymidine + ATP <-> dTMP + ADP + H+  (cytosol)
   Genes: pit:PIN17_A1240

37. Deoxycytidine aminohydrolase, EC 3.5.4.14, 3.5.4.5
   H2O + H+ + Deoxycytidine <-> NH3 + Deoxyuridine  (cytosol)
   Genes: peo:AS203_06480

38. dGTP:cytidine 5'-phosphotransferase, EC 2.7.1.48
   dGTP + Cytidine <-> CMP + H+ + dGDP  (cytosol)
   Genes: poc:NCTC13071_00590 or pmz:HMPREF0659_A7128

39. 2',3'-Cyclic CMP 3'-nucleotidohydrolase, EC 3.1.4.16
   2',3'-Cyclic CMP + H2O <-> 3'-CMP + H+  (cytosol)
   Genes: peo:AS203_04765 or ibu:IB211_02952c

40. 3'-nucleotidase (3'-cMP), EC 3.1.3.6
   H2O + 3'-CMP -> Phosphate + Cytidine  (cytosol)
   Genes: peo:AS203_04765 or ibu:IB211_02952c

41. UTP:cytidine 5'-phosphotransferase, EC 2.7.1.48
   UTP + Cytidine <-> UDP + CMP + H+  (cytosol)
   Genes: poc:NCTC13071_00590 or pmz:HMPREF0659_A7128

42. ATP:cytidine 5'-phosphotransferase, EC 2.7.1.-, 2.7.1.213, 2.7.1.48
   ATP + Cytidine <-> ADP + CMP + H+  (cytosol)
   Genes: poc:NCTC13071_00590 or pmz:HMPREF0659_A7128 or mfc:BRM9_1693

43. GTP:cytidine 5'-phosphotransferase, EC 2.7.1.-, 2.7.1.48
   GTP + Cytidine <-> GDP + CMP + H+  (cytosol)
   Genes: poc:NCTC13071_00590 or pmz:HMPREF0659_A7128

44. 5'-Nucleotidase (Dcmp), EC 3.1.3.-, 3.1.3.5
   dCMP + H2O -> Deoxycytidine + Phosphate  (cytosol)
   Genes: pit:PIN17_A0110 or hip:CGSHiEE_04680 or gpa:GPA_27650 or peo:AS203_09005 or mfn:Ga0123462_0850 or mvd:AWU67_00195 or ibu:IB211_02952c or dun:FDZ78_08885

45. Cytidine-5'-Monophosphate Phosphohydrolase, EC 3.1.3.5, 3.1.3.91
   H2O + CMP -> Phosphate + Cytidine  (cytosol)
   Genes: pit:PIN17_A0110 or hip:CGSHiEE_04680 or gpa:GPA_27650 or peo:AS203_09005 or mfn:Ga0123462_0850 or mvd:AWU67_00195 or ibu:IB211_02952c or dun:FDZ78_08885

46. CARBPSYN-RXN, EC 6.3.5.5
   H2CO3 + H2O + 2 ATP + L-Glutamine -> Carbamoylphosphate + 2 ADP + Phosphate + L-Glutamate + 2 H+  (cytosol)
   Genes: poc:NCTC13071_01779 or ctc:CTC_01706 or haxi:HAALTHF_04080n or peo:AS203_04420

47. ASPCARBTRANS-RXN, EC 2.1.3.2
   L-Aspartate + Carbamoylphosphate -> N-Carbamoyl-L-aspartate + Phosphate + H+  (cytosol)
   Genes: poc:NCTC13071_01490 or peo:AS203_06785

48. Dihydroorotase, EC 3.5.2.3
   H+ + N-Carbamoyl-L-aspartate <-> H2O + S-Dihydroorotate  (cytosol)
   Genes: peo:AS203_06820

49. Dihydroorotate Dehydrogenase (Ambiguous), EC 1.3.3.1, 1.3.98.1
   S-Dihydroorotate + O2 -> Orotate + H2O2  (cytosol)
   Genes: ldb:Ldb1530

50. OPRT, EC 2.4.2.10
   PPi + H+ + Orotidylic acid <-> PRPP + Orotate  (cytosol)
   Genes: poc:NCTC13071_00814

51. (S)-Dihydroorotate:Nad+ Oxidoreductase, EC 1.3.1.14, 1.3.3.2
   NAD + S-Dihydroorotate <-> NADH + H+ + Orotate  (cytosol)
   Genes: peo:AS203_07635

52. 5-Methylcytosine aminohydrolase, EC 3.5.4.1
   5-Methylcytosine + H2O + H+ <-> Thymine + NH3  (cytosol)
   Genes: tat:KUM_0592

53. Cytosine aminohydrolase, EC 3.5.4.1
   Cytosine + H2O + H+ -> NH3 + Uracil  (cytosol)
   Genes: tat:KUM_0592

54. Cytidylate Kinase, EC 2.7.4.14, 2.7.4.25
   ATP + CMP + H+ <-> CDP + ADP  (cytosol)
   Genes: pru:PRU_1828 or csh:Closa_2028

55. ODCase, EC 4.1.1.23
   Orotidylic acid + H+ -> CO2 + UMP  (cytosol)
   Genes: pmz:HMPREF0659_A6727

56. P1,P4-Bis(5'-Uridyl)-Tetraphosphate Uridylohydrolase, EC 3.6.1.17
   UppppU + H2O -> UTP + H+ + UMP  (cytosol)
   Genes: pyw:PYWP30_01139

57. CTP synthase, EC 6.3.4.2
   H2O + ATP + L-Glutamine + UTP -> ADP + Phosphate + L-Glutamate + CTP + 2 H+  (cytosol)
   Genes: pmz:HMPREF0659_A6996 or hhm:BN341_18130

58. Utp:Ammonia Ligase (Adp-Forming), EC 6.3.4.2
   ATP + NH3 + UTP -> ADP + Phosphate + CTP + 2 H+  (cytosol)
   Genes: pmz:HMPREF0659_A6996 or hhm:BN341_18130

59. 3-Hydroxypropionate:Nadp+ Oxidoreductase, EC 1.1.1.-, 1.1.1.298
   Hydracrylic acid + NADP <-> 3-Oxopropanoate + NADPH + H+  (cytosol)
   Genes: peo:AS203_08070